Transport, Outer Membrane Porin in an organism or community that the file does not name
Subsystem of bg11-EX_photon_e:95.61-wt_39Context_Model (extrevaro/e-merlin), a genome-scale metabolic model of an organism or community that the file does not name. It holds 18 reactions and 5 genes.
The model file names no subsystems; reactions are grouped by the subsystem or pathway that their identifiers have in BiGG, VMH, KEGG or MetaCyc, so a group may be only a fragment of its pathway.

1. CO2 transport via diffusion (extracellular to periplasm) (CO2tex)
   CO2 [extracellular space] <-> CO2 [periplasm]

2. Nitrate transport via diffusion (extracellular to periplasm) (NO3tex)
   Nitrate [extracellular space] <-> Nitrate [periplasm]

3. Potassium transport via diffusion (extracellular to periplasm) (Ktex)
   Potassium [extracellular space] <-> Potassium [periplasm]

4. Sulfate transport via diffusion (extracellular to periplasm) (SO4tex)
   Sulfate [extracellular space] <-> Sulfate [periplasm]
   Genes: SGL_RS15380

5. Phosphate transport via diffusion (extracellular to periplasm) (PItex)
   Phosphate [extracellular space] <-> Phosphate [periplasm]

6. Molybdate transport via diffusion (extracellular to periplasm) (MOBDtex)
   Molybdate [extracellular space] <-> Molybdate [periplasm]

7. Iron (III) transport via diffusion (extracellular to periplasm) (FE3tex)
   Iron (Fe3+) [extracellular space] <-> Iron (Fe3+) [periplasm]

8. Iron (II) transport via diffusion (extracellular to periplasm) (FE2tex)
   Fe2+ [extracellular space] <-> Fe2+ [periplasm]
   Genes: SGL_RS05125

9. Sodium transport via diffusion (extracellular to periplasm) (NAtex)
   Sodium [extracellular space] <-> Sodium [periplasm]

10. Manganese (Mn+2) transport via diffusion (extracellular to periplasm) (MNtex)
   Manganese [extracellular space] <-> Manganese [periplasm]

11. Magnesium (Mg+2) transport via diffusion (extracellular to periplasm) (MG2tex)
   Magnesium [extracellular space] <-> Magnesium [periplasm]
   Genes: SGL_RS16275 or SGL_RS16695

12. Oxygen transport via diffusion (extracellular to periplasm) (O2tex)
   O2 [extracellular space] <-> O2 [periplasm]

13. H2O transport via diffusion (extracellular to periplasm) (H2Otex)
   H2O [extracellular space] <-> H2O [periplasm]

14. Copper (Cu+2) transport via diffusion (extracellular to periplasm) (CU2tex)
   Copper [extracellular space] <-> Copper [periplasm]

15. Zinc (Zn+2) transport via diffusion (extracellular to periplasm) (Zn2tex)
   Zinc [extracellular space] <-> Zinc [periplasm]

16. Cobalt (Co+2) transport via diffusion (extracellular to periplasm) (COBALT2tex)
   Co2+ [extracellular space] <-> Co2+ [periplasm]

17. Calcium (Ca+2) transport via diffusion (extracellular to periplasm) (CA2tex), EC 3.6.3.8
   Calcium [extracellular space] <-> Calcium [periplasm]
   Genes: SGL_RS10015

18. Proton transport via diffusion (extracellular to periplasm) (Htex)
   H+ [extracellular space] <-> H+ [periplasm]

Genes: SGL_RS15380, SGL_RS05125, SGL_RS16275, SGL_RS16695, SGL_RS10015